MetaCyc:UDP-alpha-D-glucose biosynthesis in an organism or community that the file does not name
Subsystem of Model Exported from COBRA Toolbox (emilpaulitz/PCM), a genome-scale metabolic model of an organism or community that the file does not name. It holds 6 reactions and 2 genes.

1. Phosphoglucomutase, EC 5.4.2.2
   beta-D-glucose 6-phosphate + 0.0395638 prot_G01451 -> Glucose 1-phosphate  (chloroplast)
   Genes: ATKyr_1_5G50740

2. Phosphoglucomutase (reversible), EC 5.4.2.2
   Glucose 1-phosphate + 0.11664 prot_G01451 -> beta-D-glucose 6-phosphate  (chloroplast)
   Genes: ATKyr_1_5G50740

3. alpha-D-glucose 1,6-phosphomutase, EC 5.4.2.2
   2 H+, proton + Glucose 1-phosphate + 0.11664 prot_G01451 -> D-Glucose 6-phosphate  (chloroplast)
   Genes: ATKyr_1_5G50740

4. alpha-D-glucose 1,6-phosphomutase (reversible), EC 5.4.2.2
   D-Glucose 6-phosphate + 0.0395638 prot_G01451 -> 2 H+, proton + Glucose 1-phosphate  (chloroplast)
   Genes: ATKyr_1_5G50740

5. UDPG pyrophosphorylase, EC 2.7.7.9
   Uridine triphosphate + H+, proton + Glucose 1-phosphate + 0.0365105 prot_G00774 -> Diphosphate, Pyrophosphate + UDP-Glucose  (chloroplast)
   Genes: ATKyr_1_3G51160

6. UDPG pyrophosphorylase (reversible), EC 2.7.7.9
   Diphosphate, Pyrophosphate + UDP-Glucose + 0.0365105 prot_G00774 -> Uridine triphosphate + H+, proton + Glucose 1-phosphate  (chloroplast)
   Genes: ATKyr_1_3G51160

Genes: ATKyr_1_5G50740, ATKyr_1_3G51160